One subsystem of AGORA 1.03 Eubacterium saphenum ATCC 49989, a genome-scale metabolic model of Eubacterium saphenum ATCC 49989: 3 reactions and 4 genes.

reaction | equation | compartment | EC | gene rule | PMID
Acetyl Coenzyme A C-Acetyltransferase | 2 Acetyl-CoA <-> Acetoacetyl-CoA + CoA | cytosol | 2.3.1.9 | (g.2572.peg.440 or g.2572.peg.617) or (g.2572.peg.440 or g.2572.peg.617) | -
Tryptophanase (L-tryptophan) irreversible | H2O + L-tryptophan -> Indole + Ammonium + pyruvate | cytosol | - | g.2572.peg.822 | -
tryptophan transaminase | 2-Oxoglutarate + L-tryptophan <-> L-glutamate(1-) + Indolepyruvate | cytosol | 2.6.1.27 | 592031.3.peg.560 | -

Genes: g.2572.peg.440, g.2572.peg.617, g.2572.peg.822, 592031.3.peg.560

Subsystem: Tryptophan metabolism